Cardiolipin synthase (gene CRLS1, UniProt Q9UJA2, HMDBP03379, locus 20p13-p12.3); also called CLS, Protein GCD10 homolog (part 40 of 79)

Organism: Homo sapiens

Pathways:
Cardiolipin Biosynthesis CL(i-12:0/a-25:0/i-12:0/18:2(9Z,11Z)) (SMP50845); Cardiolipin Biosynthesis CL(i-12:0/a-25:0/i-12:0/a-13:0) (SMP50846); Cardiolipin Biosynthesis CL(i-12:0/a-25:0/i-12:0/a-15:0) (SMP50847); Cardiolipin Biosynthesis CL(i-12:0/a-25:0/i-12:0/a-17:0) (SMP50848); Cardiolipin Biosynthesis CL(i-12:0/a-25:0/i-12:0/a-21:0) (SMP50849); Cardiolipin Biosynthesis CL(i-12:0/a-25:0/i-12:0/a-25:0) (SMP50850); Cardiolipin Biosynthesis CL(i-12:0/a-25:0/i-12:0/i-12:0) (SMP50851); Cardiolipin Biosynthesis CL(i-12:0/a-25:0/i-12:0/i-13:0) (SMP50852); Cardiolipin Biosynthesis CL(i-12:0/a-25:0/i-12:0/i-14:0) (SMP50853); Cardiolipin Biosynthesis CL(i-12:0/a-25:0/i-12:0/i-15:0) (SMP50854); Cardiolipin Biosynthesis CL(i-12:0/a-25:0/i-12:0/i-16:0) (SMP50855); Cardiolipin Biosynthesis CL(i-12:0/a-25:0/i-12:0/i-17:0) (SMP50856); Cardiolipin Biosynthesis CL(i-12:0/a-25:0/i-12:0/i-18:0) (SMP50857); Cardiolipin Biosynthesis CL(i-12:0/a-25:0/i-12:0/i-19:0) (SMP50858); Cardiolipin Biosynthesis CL(i-12:0/a-25:0/i-12:0/i-20:0) (SMP50859); Cardiolipin Biosynthesis CL(i-12:0/a-25:0/i-12:0/i-21:0) (SMP50860); Cardiolipin Biosynthesis CL(i-12:0/a-25:0/i-12:0/i-22:0) (SMP50861); Cardiolipin Biosynthesis CL(i-12:0/a-25:0/i-12:0/i-24:0) (SMP50862); Cardiolipin Biosynthesis CL(i-12:0/a-25:0/i-13:0/18:2(9Z,11Z)) (SMP50863); Cardiolipin Biosynthesis CL(i-12:0/a-25:0/i-13:0/a-13:0) (SMP50864); Cardiolipin Biosynthesis CL(i-12:0/a-25:0/i-13:0/a-15:0) (SMP50865); Cardiolipin Biosynthesis CL(i-12:0/a-25:0/i-13:0/a-17:0) (SMP50866); Cardiolipin Biosynthesis CL(i-12:0/a-25:0/i-13:0/a-21:0) (SMP50867); Cardiolipin Biosynthesis CL(i-12:0/a-25:0/i-13:0/a-25:0) (SMP50868); Cardiolipin Biosynthesis CL(i-12:0/a-25:0/i-13:0/i-12:0) (SMP50869); Cardiolipin Biosynthesis CL(i-12:0/a-25:0/i-13:0/i-13:0) (SMP50870); Cardiolipin Biosynthesis CL(i-12:0/a-25:0/i-13:0/i-14:0) (SMP50871); Cardiolipin Biosynthesis CL(i-12:0/a-25:0/i-13:0/i-15:0) (SMP50872); Cardiolipin Biosynthesis CL(i-12:0/a-25:0/i-13:0/i-16:0) (SMP50873); Cardiolipin Biosynthesis CL(i-12:0/a-25:0/i-13:0/i-17:0) (SMP50874); Cardiolipin Biosynthesis CL(i-12:0/a-25:0/i-13:0/i-18:0) (SMP50875); Cardiolipin Biosynthesis CL(i-12:0/a-25:0/i-13:0/i-19:0) (SMP50876); Cardiolipin Biosynthesis CL(i-12:0/a-25:0/i-13:0/i-20:0) (SMP50877); Cardiolipin Biosynthesis CL(i-12:0/a-25:0/i-13:0/i-21:0) (SMP50878); Cardiolipin Biosynthesis CL(i-12:0/a-25:0/i-13:0/i-22:0) (SMP50879); Cardiolipin Biosynthesis CL(i-12:0/a-25:0/i-13:0/i-24:0) (SMP50880); Cardiolipin Biosynthesis CL(i-12:0/a-25:0/i-14:0/18:2(9Z,11Z)) (SMP50881); Cardiolipin Biosynthesis CL(i-12:0/a-25:0/i-14:0/a-13:0) (SMP50882); Cardiolipin Biosynthesis CL(i-12:0/a-25:0/i-14:0/a-15:0) (SMP50883); Cardiolipin Biosynthesis CL(i-12:0/a-25:0/i-14:0/a-17:0) (SMP50884); Cardiolipin Biosynthesis CL(i-12:0/a-25:0/i-14:0/a-21:0) (SMP50885); Cardiolipin Biosynthesis CL(i-12:0/a-25:0/i-14:0/a-25:0) (SMP50886); Cardiolipin Biosynthesis CL(i-12:0/a-25:0/i-14:0/i-12:0) (SMP50887); Cardiolipin Biosynthesis CL(i-12:0/a-25:0/i-14:0/i-13:0) (SMP50888); Cardiolipin Biosynthesis CL(i-12:0/a-25:0/i-14:0/i-14:0) (SMP50889); Cardiolipin Biosynthesis CL(i-12:0/a-25:0/i-14:0/i-15:0) (SMP50890); Cardiolipin Biosynthesis CL(i-12:0/a-25:0/i-14:0/i-16:0) (SMP50891); Cardiolipin Biosynthesis CL(i-12:0/a-25:0/i-14:0/i-17:0) (SMP50892); Cardiolipin Biosynthesis CL(i-12:0/a-25:0/i-14:0/i-18:0) (SMP50893); Cardiolipin Biosynthesis CL(i-12:0/a-25:0/i-14:0/i-19:0) (SMP50894); Cardiolipin Biosynthesis CL(i-12:0/a-25:0/i-14:0/i-20:0) (SMP50895); Cardiolipin Biosynthesis CL(i-12:0/a-25:0/i-14:0/i-21:0) (SMP50896); Cardiolipin Biosynthesis CL(i-12:0/a-25:0/i-14:0/i-22:0) (SMP50897); Cardiolipin Biosynthesis CL(i-12:0/a-25:0/i-14:0/i-24:0) (SMP50898); Cardiolipin Biosynthesis CL(i-12:0/a-25:0/i-15:0/18:2(9Z,11Z)) (SMP50899); Cardiolipin Biosynthesis CL(i-12:0/a-25:0/i-15:0/a-13:0) (SMP50900); Cardiolipin Biosynthesis CL(i-12:0/a-25:0/i-15:0/a-15:0) (SMP50901); Cardiolipin Biosynthesis CL(i-12:0/a-25:0/i-15:0/a-17:0) (SMP50902); Cardiolipin Biosynthesis CL(i-12:0/a-25:0/i-15:0/a-21:0) (SMP50903); Cardiolipin Biosynthesis CL(i-12:0/a-25:0/i-15:0/a-25:0) (SMP50904); Cardiolipin Biosynthesis CL(i-12:0/a-25:0/i-15:0/i-12:0) (SMP50905); Cardiolipin Biosynthesis CL(i-12:0/a-25:0/i-15:0/i-13:0) (SMP50906); Cardiolipin Biosynthesis CL(i-12:0/a-25:0/i-15:0/i-14:0) (SMP50907); Cardiolipin Biosynthesis CL(i-12:0/a-25:0/i-15:0/i-15:0) (SMP50908); Cardiolipin Biosynthesis CL(i-12:0/a-25:0/i-15:0/i-16:0) (SMP50909); Cardiolipin Biosynthesis CL(i-12:0/a-25:0/i-15:0/i-17:0) (SMP50910); Cardiolipin Biosynthesis CL(i-12:0/a-25:0/i-15:0/i-18:0) (SMP50911); Cardiolipin Biosynthesis CL(i-12:0/a-25:0/i-15:0/i-19:0) (SMP50912); Cardiolipin Biosynthesis CL(i-12:0/a-25:0/i-15:0/i-20:0) (SMP50913); Cardiolipin Biosynthesis CL(i-12:0/a-25:0/i-15:0/i-21:0) (SMP50914); Cardiolipin Biosynthesis CL(i-12:0/a-25:0/i-15:0/i-22:0) (SMP50915); Cardiolipin Biosynthesis CL(i-12:0/a-25:0/i-15:0/i-24:0) (SMP50916); Cardiolipin Biosynthesis CL(i-12:0/a-25:0/i-16:0/18:2(9Z,11Z)) (SMP50917); Cardiolipin Biosynthesis CL(i-12:0/a-25:0/i-16:0/a-13:0) (SMP50918); Cardiolipin Biosynthesis CL(i-12:0/a-25:0/i-16:0/a-15:0) (SMP50919); Cardiolipin Biosynthesis CL(i-12:0/a-25:0/i-16:0/a-17:0) (SMP50920); Cardiolipin Biosynthesis CL(i-12:0/a-25:0/i-16:0/a-21:0) (SMP50921); Cardiolipin Biosynthesis CL(i-12:0/a-25:0/i-16:0/a-25:0) (SMP50922); Cardiolipin Biosynthesis CL(i-12:0/a-25:0/i-16:0/i-12:0) (SMP50923); Cardiolipin Biosynthesis CL(i-12:0/a-25:0/i-16:0/i-13:0) (SMP50924); Cardiolipin Biosynthesis CL(i-12:0/a-25:0/i-16:0/i-14:0) (SMP50925); Cardiolipin Biosynthesis CL(i-12:0/a-25:0/i-16:0/i-15:0) (SMP50926); Cardiolipin Biosynthesis CL(i-12:0/a-25:0/i-16:0/i-16:0) (SMP50927); Cardiolipin Biosynthesis CL(i-12:0/a-25:0/i-16:0/i-17:0) (SMP50928); Cardiolipin Biosynthesis CL(i-12:0/a-25:0/i-16:0/i-18:0) (SMP50929); Cardiolipin Biosynthesis CL(i-12:0/a-25:0/i-16:0/i-19:0) (SMP50930); Cardiolipin Biosynthesis CL(i-12:0/a-25:0/i-16:0/i-20:0) (SMP50931); Cardiolipin Biosynthesis CL(i-12:0/a-25:0/i-16:0/i-21:0) (SMP50932); Cardiolipin Biosynthesis CL(i-12:0/a-25:0/i-16:0/i-22:0) (SMP50933); Cardiolipin Biosynthesis CL(i-12:0/a-25:0/i-16:0/i-24:0) (SMP50934); Cardiolipin Biosynthesis CL(i-12:0/a-25:0/i-17:0/18:2(9Z,11Z)) (SMP50935); Cardiolipin Biosynthesis CL(i-12:0/a-25:0/i-17:0/a-13:0) (SMP50936); Cardiolipin Biosynthesis CL(i-12:0/a-25:0/i-17:0/a-15:0) (SMP50937); Cardiolipin Biosynthesis CL(i-12:0/a-25:0/i-17:0/a-17:0) (SMP50938); Cardiolipin Biosynthesis CL(i-12:0/a-25:0/i-17:0/a-21:0) (SMP50939); Cardiolipin Biosynthesis CL(i-12:0/a-25:0/i-17:0/a-25:0) (SMP50940); Cardiolipin Biosynthesis CL(i-12:0/a-25:0/i-17:0/i-12:0) (SMP50941); Cardiolipin Biosynthesis CL(i-12:0/a-25:0/i-17:0/i-13:0) (SMP50942); Cardiolipin Biosynthesis CL(i-12:0/a-25:0/i-17:0/i-14:0) (SMP50943); Cardiolipin Biosynthesis CL(i-12:0/a-25:0/i-17:0/i-15:0) (SMP50944); Cardiolipin Biosynthesis CL(i-12:0/a-25:0/i-17:0/i-16:0) (SMP50945); Cardiolipin Biosynthesis CL(i-12:0/a-25:0/i-17:0/i-17:0) (SMP50946); Cardiolipin Biosynthesis CL(i-12:0/a-25:0/i-17:0/i-18:0) (SMP50947); Cardiolipin Biosynthesis CL(i-12:0/a-25:0/i-17:0/i-19:0) (SMP50948); Cardiolipin Biosynthesis CL(i-12:0/a-25:0/i-17:0/i-20:0) (SMP50949); Cardiolipin Biosynthesis CL(i-12:0/a-25:0/i-17:0/i-21:0) (SMP50950); Cardiolipin Biosynthesis CL(i-12:0/a-25:0/i-17:0/i-22:0) (SMP50951); Cardiolipin Biosynthesis CL(i-12:0/a-25:0/i-17:0/i-24:0) (SMP50952); Cardiolipin Biosynthesis CL(i-12:0/a-25:0/i-18:0/18:2(9Z,11Z)) (SMP50953); Cardiolipin Biosynthesis CL(i-12:0/a-25:0/i-18:0/a-13:0) (SMP50954); Cardiolipin Biosynthesis CL(i-12:0/a-25:0/i-18:0/a-15:0) (SMP50955); Cardiolipin Biosynthesis CL(i-12:0/a-25:0/i-18:0/a-17:0) (SMP50957); Cardiolipin Biosynthesis CL(i-12:0/a-25:0/i-18:0/a-21:0) (SMP50958); Cardiolipin Biosynthesis CL(i-12:0/a-25:0/i-18:0/a-25:0) (SMP50959); Cardiolipin Biosynthesis CL(i-12:0/a-25:0/i-18:0/i-12:0) (SMP50960); Cardiolipin Biosynthesis CL(i-12:0/a-25:0/i-18:0/i-13:0) (SMP50961); Cardiolipin Biosynthesis CL(i-12:0/a-25:0/i-18:0/i-14:0) (SMP50962); Cardiolipin Biosynthesis CL(i-12:0/a-25:0/i-18:0/i-15:0) (SMP50963); Cardiolipin Biosynthesis CL(i-12:0/a-25:0/i-18:0/i-16:0) (SMP50964); Cardiolipin Biosynthesis CL(i-12:0/a-25:0/i-18:0/i-17:0) (SMP50965); Cardiolipin Biosynthesis CL(i-12:0/a-25:0/i-18:0/i-18:0) (SMP50966); Cardiolipin Biosynthesis CL(i-12:0/a-25:0/i-18:0/i-19:0) (SMP50967); Cardiolipin Biosynthesis CL(i-12:0/a-25:0/i-18:0/i-20:0) (SMP50968); Cardiolipin Biosynthesis CL(i-12:0/a-25:0/i-18:0/i-21:0) (SMP50969); Cardiolipin Biosynthesis CL(i-12:0/a-25:0/i-18:0/i-22:0) (SMP50970); Cardiolipin Biosynthesis CL(i-12:0/a-25:0/i-18:0/i-24:0) (SMP50971); Cardiolipin Biosynthesis CL(i-12:0/a-25:0/i-19:0/18:2(9Z,11Z)) (SMP50972); Cardiolipin Biosynthesis CL(i-12:0/a-25:0/i-19:0/a-13:0) (SMP50973); Cardiolipin Biosynthesis CL(i-12:0/a-25:0/i-19:0/a-17:0) (SMP50974); Cardiolipin Biosynthesis CL(i-12:0/a-25:0/i-19:0/a-21:0) (SMP50975); Cardiolipin Biosynthesis CL(i-12:0/a-25:0/i-19:0/a-25:0) (SMP50976); Cardiolipin Biosynthesis CL(i-12:0/a-25:0/i-19:0/i-12:0) (SMP50977); Cardiolipin Biosynthesis CL(i-12:0/a-25:0/i-19:0/i-13:0) (SMP50978); Cardiolipin Biosynthesis CL(i-12:0/a-25:0/i-19:0/i-14:0) (SMP50979); Cardiolipin Biosynthesis CL(i-12:0/a-25:0/i-19:0/i-15:0) (SMP50980); Cardiolipin Biosynthesis CL(i-12:0/a-25:0/i-19:0/i-16:0) (SMP50981); Cardiolipin Biosynthesis CL(i-12:0/a-25:0/i-19:0/i-17:0) (SMP50982); Cardiolipin Biosynthesis CL(i-12:0/a-25:0/i-19:0/i-18:0) (SMP50983); Cardiolipin Biosynthesis CL(i-12:0/a-25:0/i-19:0/i-19:0) (SMP50984); Cardiolipin Biosynthesis CL(i-12:0/a-25:0/i-19:0/i-20:0) (SMP50985); Cardiolipin Biosynthesis CL(i-12:0/a-25:0/i-19:0/i-21:0) (SMP50986); Cardiolipin Biosynthesis CL(i-12:0/a-25:0/i-19:0/i-22:0) (SMP50987); Cardiolipin Biosynthesis CL(i-12:0/a-25:0/i-19:0/i-24:0) (SMP50988); Cardiolipin Biosynthesis CL(i-12:0/a-25:0/i-20:0/18:2(9Z,11Z)) (SMP50989); Cardiolipin Biosynthesis CL(i-12:0/a-25:0/i-20:0/a-13:0) (SMP50990); Cardiolipin Biosynthesis CL(i-12:0/a-25:0/i-20:0/a-15:0) (SMP50991); Cardiolipin Biosynthesis CL(i-12:0/a-25:0/i-20:0/a-17:0) (SMP50992); Cardiolipin Biosynthesis CL(i-12:0/a-25:0/i-20:0/a-21:0) (SMP50993); Cardiolipin Biosynthesis CL(i-12:0/a-25:0/i-20:0/a-25:0) (SMP50994); Cardiolipin Biosynthesis CL(i-12:0/a-25:0/i-20:0/i-12:0) (SMP50995); Cardiolipin Biosynthesis CL(i-12:0/a-25:0/i-20:0/i-13:0) (SMP50996); Cardiolipin Biosynthesis CL(i-12:0/a-25:0/i-20:0/i-14:0) (SMP50997); Cardiolipin Biosynthesis CL(i-12:0/a-25:0/i-20:0/i-15:0) (SMP50998); Cardiolipin Biosynthesis CL(i-12:0/a-25:0/i-20:0/i-16:0) (SMP50999); Cardiolipin Biosynthesis CL(i-12:0/a-25:0/i-20:0/i-17:0) (SMP51000); Cardiolipin Biosynthesis CL(i-12:0/a-25:0/i-20:0/i-18:0) (SMP51001); Cardiolipin Biosynthesis CL(i-12:0/a-25:0/i-20:0/i-19:0) (SMP51002); Cardiolipin Biosynthesis CL(i-12:0/a-25:0/i-20:0/i-20:0) (SMP51003); Cardiolipin Biosynthesis CL(i-12:0/a-25:0/i-20:0/i-21:0) (SMP51004); Cardiolipin Biosynthesis CL(i-12:0/a-25:0/i-20:0/i-22:0) (SMP51005); Cardiolipin Biosynthesis CL(i-12:0/a-25:0/i-20:0/i-24:0) (SMP51006); Cardiolipin Biosynthesis CL(i-12:0/a-25:0/i-21:0/18:2(9Z,11Z)) (SMP51007); Cardiolipin Biosynthesis CL(i-12:0/a-25:0/i-21:0/a-13:0) (SMP51008); Cardiolipin Biosynthesis CL(i-12:0/a-25:0/i-21:0/a-15:0) (SMP51009); Cardiolipin Biosynthesis CL(i-12:0/a-25:0/i-21:0/a-17:0) (SMP51010); Cardiolipin Biosynthesis CL(i-12:0/a-25:0/i-21:0/a-21:0) (SMP51011); Cardiolipin Biosynthesis CL(i-12:0/a-25:0/i-21:0/a-25:0) (SMP51012); Cardiolipin Biosynthesis CL(i-12:0/a-25:0/i-21:0/i-12:0) (SMP51013); Cardiolipin Biosynthesis CL(i-12:0/a-25:0/i-21:0/i-13:0) (SMP51014); Cardiolipin Biosynthesis CL(i-12:0/a-25:0/i-21:0/i-14:0) (SMP51015); Cardiolipin Biosynthesis CL(i-12:0/a-25:0/i-21:0/i-15:0) (SMP51016); Cardiolipin Biosynthesis CL(i-12:0/a-25:0/i-21:0/i-16:0) (SMP51017); Cardiolipin Biosynthesis CL(i-12:0/a-25:0/i-21:0/i-17:0) (SMP51018); Cardiolipin Biosynthesis CL(i-12:0/a-25:0/i-21:0/i-18:0) (SMP51019); Cardiolipin Biosynthesis CL(i-12:0/a-25:0/i-21:0/i-19:0) (SMP51020); Cardiolipin Biosynthesis CL(i-12:0/a-25:0/i-21:0/i-20:0) (SMP51021); Cardiolipin Biosynthesis CL(i-12:0/a-25:0/i-21:0/i-21:0) (SMP51022); Cardiolipin Biosynthesis CL(i-12:0/a-25:0/i-21:0/i-22:0) (SMP51023); Cardiolipin Biosynthesis CL(i-12:0/a-25:0/i-21:0/i-24:0) (SMP51024); Cardiolipin Biosynthesis CL(i-12:0/a-25:0/i-22:0/18:2(9Z,11Z)) (SMP51025); Cardiolipin Biosynthesis CL(i-12:0/a-25:0/i-22:0/a-13:0) (SMP51026); Cardiolipin Biosynthesis CL(i-12:0/a-25:0/i-22:0/a-15:0) (SMP51027); Cardiolipin Biosynthesis CL(i-12:0/a-25:0/i-22:0/a-17:0) (SMP51028); Cardiolipin Biosynthesis CL(i-12:0/a-25:0/i-22:0/a-21:0) (SMP51029); Cardiolipin Biosynthesis CL(i-12:0/a-25:0/i-22:0/a-25:0) (SMP51030); Cardiolipin Biosynthesis CL(i-12:0/a-25:0/i-22:0/i-12:0) (SMP51031); Cardiolipin Biosynthesis CL(i-12:0/a-25:0/i-22:0/i-13:0) (SMP51032); Cardiolipin Biosynthesis CL(i-12:0/a-25:0/i-22:0/i-14:0) (SMP51033); Cardiolipin Biosynthesis CL(i-12:0/a-25:0/i-22:0/i-15:0) (SMP51034); Cardiolipin Biosynthesis CL(i-12:0/a-25:0/i-22:0/i-16:0) (SMP51035); Cardiolipin Biosynthesis CL(i-12:0/a-25:0/i-22:0/i-17:0) (SMP51036); Cardiolipin Biosynthesis CL(i-12:0/a-25:0/i-22:0/i-18:0) (SMP51037); Cardiolipin Biosynthesis CL(i-12:0/a-25:0/i-22:0/i-19:0) (SMP51039); Cardiolipin Biosynthesis CL(i-12:0/a-25:0/i-22:0/i-20:0) (SMP51040); Cardiolipin Biosynthesis CL(i-12:0/a-25:0/i-22:0/i-21:0) (SMP51041); Cardiolipin Biosynthesis CL(i-12:0/a-25:0/i-22:0/i-22:0) (SMP51042); Cardiolipin Biosynthesis CL(i-12:0/a-25:0/i-22:0/i-24:0) (SMP51043); Cardiolipin Biosynthesis CL(i-12:0/a-25:0/i-24:0/18:2(9Z,11Z)) (SMP51044); Cardiolipin Biosynthesis CL(i-12:0/a-25:0/i-24:0/a-13:0) (SMP51045); Cardiolipin Biosynthesis CL(i-12:0/a-25:0/i-24:0/a-15:0) (SMP51046); Cardiolipin Biosynthesis CL(i-12:0/a-25:0/i-24:0/a-17:0) (SMP51047); Cardiolipin Biosynthesis CL(i-12:0/a-25:0/i-24:0/a-21:0) (SMP51048); Cardiolipin Biosynthesis CL(i-12:0/a-25:0/i-24:0/a-25:0) (SMP51049); Cardiolipin Biosynthesis CL(i-12:0/a-25:0/i-24:0/i-12:0) (SMP51050); Cardiolipin Biosynthesis CL(i-12:0/a-25:0/i-24:0/i-13:0) (SMP51051); Cardiolipin Biosynthesis CL(i-12:0/a-25:0/i-24:0/i-14:0) (SMP51052); Cardiolipin Biosynthesis CL(i-12:0/a-25:0/i-24:0/i-15:0) (SMP51053); Cardiolipin Biosynthesis CL(i-12:0/a-25:0/i-24:0/i-16:0) (SMP51054); Cardiolipin Biosynthesis CL(i-12:0/a-25:0/i-24:0/i-17:0) (SMP51055); Cardiolipin Biosynthesis CL(i-12:0/a-25:0/i-24:0/i-18:0) (SMP51056); Cardiolipin Biosynthesis CL(i-12:0/a-25:0/i-24:0/i-19:0) (SMP51057); Cardiolipin Biosynthesis CL(i-12:0/a-25:0/i-24:0/i-20:0) (SMP51058); Cardiolipin Biosynthesis CL(i-12:0/a-25:0/i-24:0/i-21:0) (SMP51059); Cardiolipin Biosynthesis CL(i-12:0/a-25:0/i-24:0/i-22:0) (SMP51060); Cardiolipin Biosynthesis CL(i-12:0/a-25:0/i-24:0/i-24:0) (SMP51061); Cardiolipin Biosynthesis CL(i-12:0/i-12:0/18:2(9Z,11Z)/18:2(9Z,11Z)) (SMP51062); Cardiolipin Biosynthesis CL(i-12:0/i-12:0/18:2(9Z,11Z)/a-13:0) (SMP51063); Cardiolipin Biosynthesis CL(i-12:0/i-12:0/18:2(9Z,11Z)/a-15:0) (SMP51064); Cardiolipin Biosynthesis CL(i-12:0/i-12:0/18:2(9Z,11Z)/a-17:0) (SMP51065); Cardiolipin Biosynthesis CL(i-12:0/i-12:0/18:2(9Z,11Z)/a-21:0) (SMP51066); Cardiolipin Biosynthesis CL(i-12:0/i-12:0/18:2(9Z,11Z)/a-25:0) (SMP51067); Cardiolipin Biosynthesis CL(i-12:0/i-12:0/18:2(9Z,11Z)/i-12:0) (SMP51068); Cardiolipin Biosynthesis CL(i-12:0/i-12:0/18:2(9Z,11Z)/i-13:0) (SMP51069); Cardiolipin Biosynthesis CL(i-12:0/i-12:0/18:2(9Z,11Z)/i-14:0) (SMP51070); Cardiolipin Biosynthesis CL(i-12:0/i-12:0/18:2(9Z,11Z)/i-15:0) (SMP51071); Cardiolipin Biosynthesis CL(i-12:0/i-12:0/18:2(9Z,11Z)/i-16:0) (SMP51072); Cardiolipin Biosynthesis CL(i-12:0/i-12:0/18:2(9Z,11Z)/i-17:0) (SMP51073); Cardiolipin Biosynthesis CL(i-12:0/i-12:0/18:2(9Z,11Z)/i-18:0) (SMP51074); Cardiolipin Biosynthesis CL(i-12:0/i-12:0/18:2(9Z,11Z)/i-19:0) (SMP51075); Cardiolipin Biosynthesis CL(i-12:0/i-12:0/18:2(9Z,11Z)/i-20:0) (SMP51076); Cardiolipin Biosynthesis CL(i-12:0/i-12:0/18:2(9Z,11Z)/i-21:0) (SMP51077); Cardiolipin Biosynthesis CL(i-12:0/i-12:0/18:2(9Z,11Z)/i-22:0) (SMP51078); Cardiolipin Biosynthesis CL(i-12:0/i-12:0/18:2(9Z,11Z)/i-24:0) (SMP51079); Cardiolipin Biosynthesis CL(i-12:0/i-12:0/a-13:0/18:2(9Z,11Z)) (SMP51080); Cardiolipin Biosynthesis CL(i-12:0/i-12:0/a-13:0/a-13:0) (SMP51081); Cardiolipin Biosynthesis CL(i-12:0/i-12:0/a-13:0/a-15:0) (SMP51082); Cardiolipin Biosynthesis CL(i-12:0/i-12:0/a-13:0/a-17:0) (SMP51083); Cardiolipin Biosynthesis CL(i-12:0/i-12:0/a-13:0/a-21:0) (SMP51084); Cardiolipin Biosynthesis CL(i-12:0/i-12:0/a-13:0/a-25:0) (SMP51085); Cardiolipin Biosynthesis CL(i-12:0/i-12:0/a-13:0/i-12:0) (SMP51086); Cardiolipin Biosynthesis CL(i-12:0/i-12:0/a-13:0/i-13:0) (SMP51087); Cardiolipin Biosynthesis CL(i-12:0/i-12:0/a-13:0/i-14:0) (SMP51088); Cardiolipin Biosynthesis CL(i-12:0/i-12:0/a-13:0/i-15:0) (SMP51089); Cardiolipin Biosynthesis CL(i-12:0/i-12:0/a-13:0/i-16:0) (SMP51090); Cardiolipin Biosynthesis CL(i-12:0/i-12:0/a-13:0/i-17:0) (SMP51091); Cardiolipin Biosynthesis CL(i-12:0/i-12:0/a-13:0/i-18:0) (SMP51092); Cardiolipin Biosynthesis CL(i-12:0/i-12:0/a-13:0/i-19:0) (SMP51093); Cardiolipin Biosynthesis CL(i-12:0/i-12:0/a-13:0/i-20:0) (SMP51094); Cardiolipin Biosynthesis CL(i-12:0/i-12:0/a-13:0/i-21:0) (SMP51095); Cardiolipin Biosynthesis CL(i-12:0/i-12:0/a-13:0/i-22:0) (SMP51096); Cardiolipin Biosynthesis CL(i-12:0/i-12:0/a-13:0/i-24:0) (SMP51097); Cardiolipin Biosynthesis CL(i-12:0/i-12:0/a-15:0/18:2(9Z,11Z)) (SMP51098); Cardiolipin Biosynthesis CL(i-12:0/i-12:0/a-15:0/a-13:0) (SMP51099); Cardiolipin Biosynthesis CL(i-12:0/i-12:0/a-15:0/a-15:0) (SMP51100); Cardiolipin Biosynthesis CL(i-12:0/i-12:0/a-15:0/a-17:0) (SMP51101); Cardiolipin Biosynthesis CL(i-12:0/i-12:0/a-15:0/a-21:0) (SMP51102); Cardiolipin Biosynthesis CL(i-12:0/i-12:0/a-15:0/a-25:0) (SMP51103); Cardiolipin Biosynthesis CL(i-12:0/i-12:0/a-15:0/i-12:0) (SMP51104); Cardiolipin Biosynthesis CL(i-12:0/i-12:0/a-15:0/i-13:0) (SMP51105); Cardiolipin Biosynthesis CL(i-12:0/i-12:0/a-15:0/i-14:0) (SMP51106); Cardiolipin Biosynthesis CL(i-12:0/i-12:0/a-15:0/i-15:0) (SMP51107); Cardiolipin Biosynthesis CL(i-12:0/i-12:0/a-15:0/i-16:0) (SMP51108); Cardiolipin Biosynthesis CL(i-12:0/i-12:0/a-15:0/i-17:0) (SMP51109); Cardiolipin Biosynthesis CL(i-12:0/i-12:0/a-15:0/i-18:0) (SMP51110); Cardiolipin Biosynthesis CL(i-12:0/i-12:0/a-15:0/i-19:0) (SMP51111); Cardiolipin Biosynthesis CL(i-12:0/i-12:0/a-15:0/i-20:0) (SMP51112); Cardiolipin Biosynthesis CL(i-12:0/i-12:0/a-15:0/i-21:0) (SMP51113); Cardiolipin Biosynthesis CL(i-12:0/i-12:0/a-15:0/i-22:0) (SMP51114); Cardiolipin Biosynthesis CL(i-12:0/i-12:0/a-15:0/i-24:0) (SMP51115); Cardiolipin Biosynthesis CL(i-12:0/i-12:0/a-17:0/18:2(9Z,11Z)) (SMP51116); Cardiolipin Biosynthesis CL(i-12:0/i-12:0/a-17:0/a-13:0) (SMP51117); Cardiolipin Biosynthesis CL(i-12:0/i-12:0/a-17:0/a-15:0) (SMP51118); Cardiolipin Biosynthesis CL(i-12:0/i-12:0/a-17:0/a-17:0) (SMP51119); Cardiolipin Biosynthesis CL(i-12:0/i-12:0/a-17:0/a-21:0) (SMP51120); Cardiolipin Biosynthesis CL(i-12:0/i-12:0/a-17:0/a-25:0) (SMP51121); Cardiolipin Biosynthesis CL(i-12:0/i-12:0/a-17:0/i-12:0) (SMP51122); Cardiolipin Biosynthesis CL(i-12:0/i-12:0/a-17:0/i-13:0) (SMP51123); Cardiolipin Biosynthesis CL(i-12:0/i-12:0/a-17:0/i-14:0) (SMP51124); Cardiolipin Biosynthesis CL(i-12:0/i-12:0/a-17:0/i-15:0) (SMP51125); Cardiolipin Biosynthesis CL(i-12:0/i-12:0/a-17:0/i-16:0) (SMP51126); Cardiolipin Biosynthesis CL(i-12:0/i-12:0/a-17:0/i-17:0) (SMP51127); Cardiolipin Biosynthesis CL(i-12:0/i-12:0/a-17:0/i-18:0) (SMP51128); Cardiolipin Biosynthesis CL(i-12:0/i-12:0/a-17:0/i-19:0) (SMP51129); Cardiolipin Biosynthesis CL(i-12:0/i-12:0/a-17:0/i-20:0) (SMP51130); Cardiolipin Biosynthesis CL(i-12:0/i-12:0/a-17:0/i-21:0) (SMP51131); Cardiolipin Biosynthesis CL(i-12:0/i-12:0/a-17:0/i-22:0) (SMP51132); Cardiolipin Biosynthesis CL(i-12:0/i-12:0/a-17:0/i-24:0) (SMP51133); Cardiolipin Biosynthesis CL(i-12:0/i-12:0/a-21:0/18:2(9Z,11Z)) (SMP51134); Cardiolipin Biosynthesis CL(i-12:0/i-12:0/a-21:0/a-13:0) (SMP51135); Cardiolipin Biosynthesis CL(i-12:0/i-12:0/a-21:0/a-15:0) (SMP51136); Cardiolipin Biosynthesis CL(i-12:0/i-12:0/a-21:0/a-17:0) (SMP51137); Cardiolipin Biosynthesis CL(i-12:0/i-12:0/a-21:0/a-21:0) (SMP51138); Cardiolipin Biosynthesis CL(i-12:0/i-12:0/a-21:0/a-25:0) (SMP51139); Cardiolipin Biosynthesis CL(i-12:0/i-12:0/a-21:0/i-12:0) (SMP51140); Cardiolipin Biosynthesis CL(i-12:0/i-12:0/a-21:0/i-13:0) (SMP51141); Cardiolipin Biosynthesis CL(i-12:0/i-12:0/a-21:0/i-14:0) (SMP51142); Cardiolipin Biosynthesis CL(i-12:0/i-12:0/a-21:0/i-15:0) (SMP51143); Cardiolipin Biosynthesis CL(i-12:0/i-12:0/a-21:0/i-16:0) (SMP51144); Cardiolipin Biosynthesis CL(i-12:0/i-12:0/a-21:0/i-17:0) (SMP51145); Cardiolipin Biosynthesis CL(i-12:0/i-12:0/a-21:0/i-18:0) (SMP51146); Cardiolipin Biosynthesis CL(i-12:0/i-12:0/a-21:0/i-19:0) (SMP51147); Cardiolipin Biosynthesis CL(i-12:0/i-12:0/a-21:0/i-20:0) (SMP51148); Cardiolipin Biosynthesis CL(i-12:0/i-12:0/a-21:0/i-21:0) (SMP51149); Cardiolipin Biosynthesis CL(i-12:0/i-12:0/a-21:0/i-22:0) (SMP51150); Cardiolipin Biosynthesis CL(i-12:0/i-12:0/a-21:0/i-24:0) (SMP51151); Cardiolipin Biosynthesis CL(i-12:0/i-12:0/a-25:0/18:2(9Z,11Z)) (SMP51152); Cardiolipin Biosynthesis CL(i-12:0/i-12:0/a-25:0/a-13:0) (SMP51153); Cardiolipin Biosynthesis CL(i-12:0/i-12:0/a-25:0/a-15:0) (SMP51154); Cardiolipin Biosynthesis CL(i-12:0/i-12:0/a-25:0/a-17:0) (SMP51155); Cardiolipin Biosynthesis CL(i-12:0/i-12:0/a-25:0/a-21:0) (SMP51156); Cardiolipin Biosynthesis CL(i-12:0/i-12:0/a-25:0/a-25:0) (SMP51157); Cardiolipin Biosynthesis CL(i-12:0/i-12:0/a-25:0/i-12:0) (SMP51158); Cardiolipin Biosynthesis CL(i-12:0/i-12:0/a-25:0/i-13:0) (SMP51159); Cardiolipin Biosynthesis CL(i-12:0/i-12:0/a-25:0/i-14:0) (SMP51160); Cardiolipin Biosynthesis CL(i-12:0/i-12:0/a-25:0/i-15:0) (SMP51161); Cardiolipin Biosynthesis CL(i-12:0/i-12:0/a-25:0/i-16:0) (SMP51162); Cardiolipin Biosynthesis CL(i-12:0/i-12:0/a-25:0/i-17:0) (SMP51163); Cardiolipin Biosynthesis CL(i-12:0/i-12:0/a-25:0/i-18:0) (SMP51164); Cardiolipin Biosynthesis CL(i-12:0/i-12:0/a-25:0/i-19:0) (SMP51165); Cardiolipin Biosynthesis CL(i-12:0/i-12:0/a-25:0/i-20:0) (SMP51166)